Cardiolipin Biosynthesis CL(i-12:0/i-15:0/i-18:0/i-18:0) (SMP0052260, PW053168)

Organism: Homo sapiens
Category: Disease

Summary:
Cardiolipin (CL) is an important component of the inner mitochondrial membrane where it constitutes about 20% of the total lipid composition. It is essential for the optimal function of numerous enzymes that are involved in mitochondrial energy metabolism. (Wikipedia) Cardiolipin biosynthesis occurs mainly in the mitochondria, but there also exists an alternative synthesis route for CDP-diacylglycerol that takes place in the endoplasmic reticulum. This second route may supplement this pathway. All membrane-localized enzymes are coloured dark green in the image. First, dihydroxyacetone phosphate (or glycerone phosphate) from glycolysis is used by the cytosolic enzyme glycerol-3-phosphate dehydrogenase [NAD(+)] to synthesize sn-glycerol 3-phosphate. Second, the mitochondrial outer membrane enzyme glycerol-3-phosphate acyltransferase esterifies an acyl-group to the sn-1 position of sn-glycerol 3-phosphate to form 1-acyl-sn-glycerol 3-phosphate (lysophosphatidic acid or LPA). Third, the enzyme 1-acyl-sn-glycerol-3-phosphate acyltransferase converts LPA into phosphatidic acid (PA or 1,2-diacyl-sn-glycerol 3-phosphate) by esterifying an acyl-group to the sn-2 position of the glycerol backbone. PA is then transferred to the inner mitochondrial membrane to continue cardiolipin synthesis. Fourth, magnesium-dependent phosphatidate cytidylyltransferase catalyzes the conversion of PA into CDP-diacylglycerol. Fifth, CDP-diacylglycerol--glycerol-3-phosphate 3-phosphatidyltransferase synthesizes phosphatidylglycerophosphate (PGP). Sixth, phosphatidylglycerophosphatase and protein-tyrosine phosphatase dephosphorylates PGP to form phosphatidylglycerol (PG). Last, cardiolipin synthase catalyzes the synthesis of cardiolipin by transferring a phosphatidyl group from a second CDP-diacylglycerol to PG. It requires a divalent metal cation cofactor. Newly synthesized cardiolipins undergo remodeling, a process carried out by the enzyme tafazzin. A mutated tafazzin gene disrupts this post-synthetic remodeling and causes Barth syndrome (BTHS), an X-linked human disease (PMID: 16973164). BTHS patients seem to lack acyl specificity and consequently, many potential cardiolipin species can exist (PMID: 16226238).

Proteins:
Phosphatidate cytidylyltransferase 2 (CDS2, O95674); Cardiolipin synthase (CRLS1, Q9UJA2); CDP-diacylglycerol--glycerol-3-phosphate 3-phosphatidyltransferase, mitochondrial (PGS1, Q32NB8); Glycerol-3-phosphate acyltransferase 1, mitochondrial (GPAM, Q9HCL2); Glycerol-3-phosphate dehydrogenase [NAD(+)], cytoplasmic (GPD1, P21695); Phosphatidylglycerophosphatase and protein-tyrosine phosphatase 1 (PTPMT1, Q8WUK0); 1-acyl-sn-glycerol-3-phosphate acyltransferase epsilon (AGPAT5, Q9NUQ2)

Metabolites:
CDP-DG(i-12:0/i-15:0); CDP-DG(i-18:0/i-18:0); CL(i-12:0/i-15:0/i-18:0/i-18:0); Coenzyme A; Cytidine monophosphate; Cytidine triphosphate; Dihydroxyacetone phosphate; Glycerol 3-phosphate; Hydrogen Ion; Isododecanoyl-CoA; Isopentadecanoyl-CoA; LPA(i-12:0/0:0); NAD; NADH; PA(i-12:0/i-15:0); PG(i-12:0/i-15:0); PGP(i-12:0/i-15:0); Phosphate; Pyrophosphate; Water

Reactions and transport:
1. NADH + Dihydroxyacetone phosphate + Hydrogen Ion => NAD + Glycerol 3-phosphate; enzyme: Glycerol-3-phosphate dehydrogenase [NAD(+)], cytoplasmic (GPD1)
2. Isododecanoyl-CoA + Glycerol 3-phosphate => Coenzyme A + LPA(i-12:0/0:0); enzyme: Glycerol-3-phosphate acyltransferase 1, mitochondrial (GPAM)
3. LPA(i-12:0/0:0) + Isopentadecanoyl-CoA => Coenzyme A + PA(i-12:0/i-15:0); enzyme: 1-acyl-sn-glycerol-3-phosphate acyltransferase epsilon (AGPAT5)
4. Cytidine triphosphate + PA(i-12:0/i-15:0) => Pyrophosphate + CDP-DG(i-12:0/i-15:0); enzyme: Phosphatidate cytidylyltransferase 2 (CDS2); EC 2.7.7.41
5. Glycerol 3-phosphate + CDP-DG(i-12:0/i-15:0) => PGP(i-12:0/i-15:0) + Cytidine monophosphate; enzyme: CDP-diacylglycerol--glycerol-3-phosphate 3-phosphatidyltransferase, mitochondrial (PGS1); EC 2.7.8.5
6. PGP(i-12:0/i-15:0) + Water => PG(i-12:0/i-15:0) + Phosphate; enzyme: Phosphatidylglycerophosphatase and protein-tyrosine phosphatase 1 (PTPMT1)
7. PG(i-12:0/i-15:0) + CDP-DG(i-18:0/i-18:0) => Cytidine monophosphate + CL(i-12:0/i-15:0/i-18:0/i-18:0); enzyme: Cardiolipin synthase (CRLS1)

Linked pathways:
Glycolysis via Dihydroxyacetone phosphate

References:
PMID 16678169, PMID 21173190, PMID 22409430, PMID 18238778, PMID 16460752, PMID 24549054, PMID 7772607, PMID 14702039, PMID 17974005